Retinol metabolism in an organism or community that the file does not name
Subsystem of Bacteroides_SEED_model (alejandrocs98/masters-thesis), a genome-scale metabolic model of an organism or community that the file does not name. It holds 4 reactions and 3 genes.
The model file names no subsystems; reactions are grouped by the subsystem or pathway that their identifiers have in BiGG, VMH, KEGG or MetaCyc, so a group may be only a fragment of its pathway.

1. Palmitoyl-CoA:retinol O-acyltransferase, EC 2.3.1.76
   Palmitoyl-CoA + Retinol ⇌ CoA + Retinol palmitate  (cytosol_0)
   Genes: BcWH2_00064

2. Acyl-CoA:retinol O-acyltransferase, EC 2.3.1.76
   Retinol + Acyl-CoA ⇌ CoA + H+ + Retinyl ester  (cytosol_0)
   Genes: BcWH2_00064

3. Retinol:NAD+ oxidoreductase, EC 1.1.1.1, 1.1.1.105
   NAD + Retinol ⇌ NADH + H+ + Retinal  (cytosol_0)
   Genes: BcWH2_02658 or BcWH2_01457

4. Palmitoyl-CoA:retinol O-acyltransferase, EC 2.3.1.76
   Palmitoyl-CoA + 11-cis-Retinol ⇌ CoA + 11-cis-Retinyl palmitate  (cytosol_0)
   Genes: BcWH2_00064